One subsystem of ecoli_k12 (kshitijtandon/fisabio-gapseq-workshop), a genome-scale metabolic model of an organism or community that the file does not name: 44 reactions and 12 genes.

1. Succinate:CoA ligase (ADP-forming), EC 6.2.1.5
   ATP + CoA + Succinate <=> Phosphate + ADP + Succinyl-CoA  (cytosol)
   Genes: NP_415256.1 and NP_415257.1

2. Succinyl-CoA:acetyl-CoA C-acyltransferase, EC 2.3.1.16
   CoA + 3-Oxoadipyl-CoA => Acetyl-CoA + Succinyl-CoA  (cytosol)
   Genes: NP_415915.1 or NP_416728.1 or NP_416844.1 or NP_417321.2 or YP_026272.1

3. (S)-3-Hydroxybutanoyl-CoA:NAD+ oxidoreductase, EC 1.1.1.35
   NAD + (S)-3-Hydroxybutyryl-CoA <=> H+ + NADH + Acetoacetyl-CoA  (cytosol)
   Genes: NP_415913.1 and (NP_416843.1 or NP_418288.1)

4. Itaconate:CoA ligase (ADP-forming), EC 6.2.1.5
   H+ + ATP + CoA + Itaconate <=> Phosphate + ADP + Itaconyl-CoA  (cytosol)
   Genes: NP_415256.1 and NP_415257.1

5. 3-Hydroxypropionyl-CoA hydro-lyase, EC 4.2.1.17
   3-Hydroxypropanoyl-CoA <=> H2O + Acrylyl-CoA  (cytosol)
   Genes: (NP_415911.1 or NP_415912.1) and (NP_416843.1 or NP_418288.1)

6. 3-Hydroxyisopentyl-CoA hydro-lyase, EC 4.2.1.17
   3-Hydroxyisovaleryl-CoA <=> H2O + H+ + Dimethylacryloyl-CoA  (cytosol)
   Genes: (NP_415911.1 or NP_415912.1) and (NP_416843.1 or NP_418288.1)

7. (S)-3-Hydroxydodecanoyl-CoA hydro-lyase, EC 4.2.1.17
   (S)-3-Hydroxydodecanoyl-CoA <=> H2O + (2E)-Dodecenoyl-CoA  (cytosol)
   Genes: (NP_415911.1 or NP_415912.1) and (NP_416843.1 or NP_418288.1)

8. (2S,3S)-3-Hydroxy-2-methylbutanoyl-CoA hydro-liase, EC 4.2.1.17
   2-methyl-3-hydroxy-butyryl-CoA <=> H2O + Tiglyl-CoA  (cytosol)
   Genes: (NP_415911.1 or NP_415912.1) and (NP_416843.1 or NP_418288.1)

9. Enoyl-CoA-hydratase-1, EC 4.2.1.17
   H2O + H+ + Tiglyl-CoA <=> 3-Hydroxy-2-methyl-butyryl-CoA  (cytosol)
   Genes: (NP_415911.1 or NP_415912.1) and (NP_416843.1 or NP_418288.1)

10. (S)-3-Hydroxyisobutyryl-CoA hydro-lyase, EC 4.2.1.17
   H2O + Methacrylyl-CoA <=> (S)-3-Hydroxyisobutyryl-CoA  (cytosol)
   Genes: (NP_415911.1 or NP_415912.1) and (NP_416843.1 or NP_418288.1)

11. (S)-3-Hydroxyhexadecanoyl-CoA:NAD+ oxidoreductase, EC 1.1.1.35
   NAD + (S)-3-Hydroxyhexadecanoyl-CoA <=> H+ + NADH + 3-Oxopalmitoyl-CoA  (cytosol)
   Genes: NP_415913.1 and (NP_416843.1 or NP_418288.1)

12. (S)-3-Hydroxyhexadecanoyl-CoA hydro-lyase, EC 4.2.1.17
   (S)-3-Hydroxyhexadecanoyl-CoA <=> H2O + (2E)-Hexadecenoyl-CoA  (cytosol)
   Genes: (NP_415911.1 or NP_415912.1) and (NP_416843.1 or NP_418288.1)

13. (S)-3-Hydroxydodecanoyl-CoA:NAD+ oxidoreductase, EC 1.1.1.35
   NAD + (S)-3-Hydroxydodecanoyl-CoA <=> H+ + NADH + 3-Oxododecanoyl-CoA  (cytosol)
   Genes: NP_415913.1 and (NP_416843.1 or NP_418288.1)

14. (S)-Hydroxydecanoyl-CoA:NAD+ oxidoreductase, EC 1.1.1.35
   NAD + (S)-Hydroxydecanoyl-CoA <=> H+ + NADH + 3-Oxodecanoyl-CoA  (cytosol)
   Genes: NP_415913.1 and (NP_416843.1 or NP_418288.1)

15. (S)-Hydroxydecanoyl-CoA hydro-lyase, EC 4.2.1.17
   (S)-Hydroxydecanoyl-CoA <=> H2O + (2E)-Decenoyl-CoA  (cytosol)
   Genes: (NP_415911.1 or NP_415912.1) and (NP_416843.1 or NP_418288.1)

16. (S)-Hydroxyoctanoyl-CoA:NAD+ oxidoreductase, EC 1.1.1.35
   NAD + (S)-Hydroxyoctanoyl-CoA <=> H+ + NADH + 3-Oxooctanoyl-CoA  (cytosol)
   Genes: NP_415913.1 and (NP_416843.1 or NP_418288.1)

17. (S)-Hydroxyoctanoyl-CoA hydro-lyase, EC 4.2.1.17
   (S)-Hydroxyoctanoyl-CoA <=> H2O + (2E)-Octenoyl-CoA  (cytosol)
   Genes: (NP_415911.1 or NP_415912.1) and (NP_416843.1 or NP_418288.1)

18. (S)-Hydroxyhexanoyl-CoA:NAD+ oxidoreductase, EC 1.1.1.35
   NAD + (S)-Hydroxyhexanoyl-CoA <=> H+ + NADH + 3-Oxohexanoyl-CoA  (cytosol)
   Genes: NP_415913.1 and (NP_416843.1 or NP_418288.1)

19. (S)-Hydroxyhexanoyl-CoA hydro-lyase, EC 4.2.1.17
   (S)-Hydroxyhexanoyl-CoA <=> H2O + (2E)-Hexenoyl-CoA  (cytosol)
   Genes: (NP_415911.1 or NP_415912.1) and (NP_416843.1 or NP_418288.1)

20. 3alpha,7alpha,24-trihydroxy-5beta-cholestanoyl-CoA:NAD+ oxidoreductase, EC 1.1.1.35
   NAD + 3alpha,7alpha,24-Trihydroxy-5beta-cholestanoyl-CoA <=> H+ + NADH + 3alpha,7alpha-Dihydroxy-5beta-24-oxocholestanoyl-CoA  (cytosol)
   Genes: NP_415913.1 and (NP_416843.1 or NP_418288.1)

21. 3alpha,7alpha,12alpha,24-tetrahydroxy-5beta-cholestanoyl-CoA:NAD+ oxidoreductase, EC 1.1.1.35
   NAD + 3alpha,7alpha,12alpha,24-Tetrahydroxy-5beta-cholestanoyl-CoA <=> H+ + NADH + 3alpha,7alpha,12alpha-Trihydroxy-5beta-24-oxocholestanoyl-CoA  (cytosol)
   Genes: NP_415913.1 and (NP_416843.1 or NP_418288.1)

22. 3alpha,7alpha,12alpha,24-tetrahydroxy-5beta-cholestanoyl-CoA:NAD+ oxidoreductase, EC 1.1.1.35
   NAD + (24R,25R)-3alpha,7alpha,12alpha,24-Tetrahydroxy-5beta-cholestan-26- oyl-CoA <=> H+ + NADH + 3alpha,7alpha,12alpha-Trihydroxy-5beta-24-oxocholestanoyl-CoA  (cytosol)
   Genes: NP_415913.1 and (NP_416843.1 or NP_418288.1)

23. (3S)-3-Hydroxyacyl-CoA:NAD+ oxidoreductase, EC 1.1.1.35
   NAD + (Hydroxymethylphenyl)succinyl-CoA <=> H+ + NADH + Benzoylsuccinyl-CoA  (cytosol)
   Genes: NP_415913.1 and (NP_416843.1 or NP_418288.1)

24. cis-2-Methyl-5-isopropylhexa-2,5-dienoyl-CoA hydro-lyase, EC 4.2.1.17
   H2O + cis-2-Methyl-5-isopropylhexa-2,5-dienoyl-CoA <=> 3-Hydroxy-2,6-dimethyl-5-methylene-heptanoyl-CoA  (cytosol)
   Genes: (NP_415911.1 or NP_415912.1) and (NP_416843.1 or NP_418288.1)

25. trans-2-Methyl-5-isopropylhexa-2,5-dienoyl-CoA hydro-lyase, EC 4.2.1.17
   H2O + trans-2-Methyl-5-isopropylhexa-2,5-dienoyl-CoA <=> 3-Hydroxy-2,6-dimethyl-5-methylene-heptanoyl-CoA  (cytosol)
   Genes: (NP_415911.1 or NP_415912.1) and (NP_416843.1 or NP_418288.1)

26. (S)-3-hydroxyacyl-CoA:NAD+ oxidoreductase, EC 1.1.1.35
   H+ + NADH + 3-Oxoadipyl-CoA => NAD + (3S)-3-Hydroxyadipyl-CoA  (cytosol)
   Genes: NP_415913.1 and (NP_416843.1 or NP_418288.1)

27. (3S)-3-hydroxyacyl-CoA hydro-lyase, EC 4.2.1.17
   H2O + 5-Carboxy-2-pentenoyl-CoA <=> H+ + (3S)-3-Hydroxyadipyl-CoA  (cytosol)
   Genes: (NP_415911.1 or NP_415912.1) and (NP_416843.1 or NP_418288.1)

28. (3S)-3-Hydroxyacyl-CoA:NAD+ oxidoreductase, EC 1.1.1.35
   NAD + (S)-3-Hydroxyacyl-CoA <=> H+ + NADH + 3-Oxoacyl-CoA  (cytosol)
   Genes: NP_415913.1 and (NP_416843.1 or NP_418288.1)

29. (3S)-3-Hydroxyacyl-CoA hydro-lyase, EC 4.2.1.17
   (S)-3-Hydroxyacyl-CoA <=> H2O + trans-2-Enoyl-CoA  (cytosol)
   Genes: (NP_415911.1 or NP_415912.1) and (NP_416843.1 or NP_418288.1)

30. (3R)-3-Hydroxyacyl-CoA hydro-lyase, EC 4.2.1.17
   (R)-3-Hydroxyacyl-CoA <=> H2O + cis-2,3-Dehydroacyl-CoA  (cytosol)
   Genes: (NP_415911.1 or NP_415912.1) and (NP_416843.1 or NP_418288.1)

31. (S)-3-Hydroxytetradecanoyl-CoA:NAD+ oxidoreductase, EC 1.1.1.35
   H+ + NADH + 3-Oxotetradecanoyl-CoA => NAD + (S)-3-Hydroxytetradecanoyl-CoA  (cytosol)
   Genes: NP_415913.1 and (NP_416843.1 or NP_418288.1)

32. (S)-3-Hydroxytetradecanoyl-CoA hydro-lyase, EC 4.2.1.17
   (S)-3-Hydroxytetradecanoyl-CoA <=> H2O + (2E)-Tetradecenoyl-CoA  (cytosol)
   Genes: (NP_415911.1 or NP_415912.1) and (NP_416843.1 or NP_418288.1)

33. rxn07679, EC 4.2.1.17
   3-Hydroxy-OPC8-CoA <=> H2O + trans-2-Enoyl-OPC8-CoA  (cytosol)
   Genes: (NP_415911.1 or NP_415912.1) and (NP_416843.1 or NP_418288.1)

34. rxn07680, EC 1.1.1.35
   NAD + 3-Hydroxy-OPC8-CoA <=> H+ + NADH + 3-Oxo-OPC8-CoA  (cytosol)
   Genes: NP_415913.1 and (NP_416843.1 or NP_418288.1)

35. rxn07683, EC 4.2.1.17
   3-Hydroxy-OPC6-CoA <=> H2O + trans-2-Enoyl-OPC6-CoA  (cytosol)
   Genes: (NP_415911.1 or NP_415912.1) and (NP_416843.1 or NP_418288.1)

36. rxn07684, EC 1.1.1.35
   NAD + 3-Hydroxy-OPC6-CoA <=> H+ + NADH + 3-Oxo-OPC6-CoA  (cytosol)
   Genes: NP_415913.1 and (NP_416843.1 or NP_418288.1)

37. rxn07687, EC 4.2.1.17
   3-Hydroxy-OPC4-CoA <=> H2O + trans-2-Enoyl-OPC4-CoA  (cytosol)
   Genes: (NP_415911.1 or NP_415912.1) and (NP_416843.1 or NP_418288.1)

38. rxn07688, EC 1.1.1.35
   NAD + 3-Hydroxy-OPC4-CoA <=> H+ + NADH + 3-Oxo-OPC4-CoA  (cytosol)
   Genes: NP_415913.1 and (NP_416843.1 or NP_418288.1)

39. 3-hydroxy-5-methylhex-4-enoyl-CoA hydro-lyase, EC 4.2.1.17
   H2O + (2E)-5-Methylhexa-2,4-dienoyl-CoA <=> 3-Hydroxy-5-methylhex-4-enoyl-CoA  (cytosol)
   Genes: (NP_415911.1 or NP_415912.1) and (NP_416843.1 or NP_418288.1)

40. 3-hydroxy-5-methylhex-4-enoyl-CoA:NAD+ oxidoreductase, EC 1.1.1.35
   NAD + 3-Hydroxy-5-methylhex-4-enoyl-CoA <=> H+ + NADH + 5-Methyl-3-oxo-4-hexenoyl-CoA  (cytosol)
   Genes: NP_415913.1 and (NP_416843.1 or NP_418288.1)

41. 3-hydroxyacyl-CoA dehydratase (3-hydroxyoctadecanoyl-CoA), EC 4.2.1.17
   (S)-3-Hydroxyoctadecanoyl-CoA <=> H2O + (2E)-Octadecenoyl-CoA  (cytosol)
   Genes: (NP_415911.1 or NP_415912.1) and (NP_416843.1 or NP_418288.1)

42. 3-hydroxyacyl-CoA dehydrogenase (3-oxooctadecanoyl-CoA), EC 1.1.1.35
   NAD + (S)-3-Hydroxyoctadecanoyl-CoA => H+ + NADH + 3-Oxostearoyl-CoA  (cytosol)
   Genes: NP_415913.1 and (NP_416843.1 or NP_418288.1)

43. Enoyl-CoA hydratase, EC 4.2.1.17
   H2O + H+ + Methacrylyl-CoA <=> 3-Hydroxyisobutyryl-CoA  (cytosol)
   Genes: (NP_415911.1 or NP_415912.1) and (NP_416843.1 or NP_418288.1)

44. 3-Hydroxy-2-methylpropanoate:NAD+ oxidoreductase, EC 1.1.1.35
   NAD + (2R)-3-hydroxy-2-methylpropanoate <=> H+ + NADH + (2S)-2-methyl-3-oxopropanoate  (cytosol)
   Genes: NP_415913.1 and (NP_416843.1 or NP_418288.1)

Genes: NP_415256.1, NP_415257.1, NP_415915.1, NP_416728.1, NP_416844.1, NP_417321.2, YP_026272.1, NP_415913.1, NP_416843.1, NP_418288.1, NP_415911.1, NP_415912.1

Subsystem: adipate degradation